Path2Models BMID000000141170: Glycosphingolipid biosynthesis - ganglio series
Organism: Vibrio parahaemolyticus serotype O3:K6 (strain RIMD 2210633)
2 reactions and 2 genes.
The model assigns no subsystems; reactions are grouped by the KEGG pathway of their KEGG reaction, so a group may be only a fragment of its pathway. Arrows are two-way because the pipeline did not curate directions.

1. (N-Acetylneuraminyl)-galactosylglucosylceramide N-acetylgalactosaminyltransferase (MNXR56880_i), EC 2.4.1.165, 2.4.1.92
   H(+) + UDP + beta-D-GalNAc-(1->4)-[alpha-Neu5Ac-(2->3)]-beta-D-Gal-(1->4)-beta-D-Glc-(1<->1')-Cer <=> UDP-N-acetyl-alpha-D-galactosamine + alpha-N-acetylneuraminyl-(2->3)-alpha-D-galactosyl-(1->4)-beta-D-glucosyl-(1<->1)-ceramide  (intracellular)
   Genes: VP_RS03730 or VP_RS12070
   KEGG R04584, R04615

2. N-Acetyl-D-galactosaminyl-(N-acetylneuraminyl)-D-galactosyl-D- glucosylceramide N-acetylhexosaminohydrolase (MNXR59672_i), EC 3.2.1.52
   H2O + beta-D-GalNAc-(1->4)-[alpha-Neu5Ac-(2->3)]-beta-D-Gal-(1->4)-beta-D-Glc-(1<->1')-Cer <=> N-acetyl-D-galactosamine + alpha-N-acetylneuraminyl-(2->3)-alpha-D-galactosyl-(1->4)-beta-D-glucosyl-(1<->1)-ceramide  (intracellular)
   Genes: VP_RS03730 or VP_RS12070
   KEGG R04586, R06004

Genes: VP_RS03730, VP_RS12070